Results_151006_Anaerobic_0.25_iMM904_NADcorrected_1127_FTHFLm (tlawrence3/Tasmanian-Devil): Oxidative Phosphorylation
Organism: Saccharomyces cerevisiae S288C
7 reactions and 54 genes.
The model file names no subsystems; reactions are grouped by the subsystem or pathway that their identifiers have in BiGG, VMH, KEGG or MetaCyc, so a group may be only a fragment of its pathway.

1. ATP synthase  mitochondrial, EC 3.6.3.14
   ADP [mitochondrion] + 3 H [cytosol] + Phosphate [mitochondrion] -> ATP [mitochondrion] + H2O [mitochondrion] + 2 H [mitochondrion]
   Genes: (ATP8 and ATP6 and OLI1 and ATP1 and ATP3 and ATP16 and INH1 and ATP5 and ATP17 and ATP2 and ATP7 and ATP14 and ATP18 and ATP4 and ATP15) or (ATP8 and ATP6 and OLI1 and ATP1 and ATP3 and ATP16 and INH1 and ATP5 and TIM11 and ATP17 and ATP2 and ATP7 and ATP14 and ATP18 and ATP19 and ATP4 and ATP15 and ATP20)

2. Formate  dehydrogenase  cytosolicmitochondrial, EC 1.2.2.1
   Formate [cytosol] + H [cytosol] + Ubiquinone_6 [mitochondrion] -> CO2 [cytosol] + Ubiquinol_6 [mitochondrion]

3. NADH dehydrogenase  mitochondrial, EC 1.6.99.3
   H + Nicotinamide adenine dinucleotide reduced + Ubiquinone_6 -> NAD+ + Ubiquinol_6  (mitochondrion)
   Genes: NDI1 or ACP1

4. Succinate dehydrogenase  ubiquinone 6   mitochondrial, EC 1.3.5.1
   FADH2 + Ubiquinone_6 <-> FAD + Ubiquinol_6  (mitochondrion)
   Genes: (SDH4 and SDH3 and SDH1 and SDH2) or (SDH3 and SDH1 and SDH2 and SHH4) or (SDH4 and SDH1 and SDH2 and SHH3) or (SDH4 and SDH9 and SDH3 and SDH2)

5. Thioredoxin reductase (NADPH), EC 1.6.4.5, 1.8.1.9
   H + Nicotinamide adenine dinucleotide phosphate reduced + Oxidized_thioredoxin -> NADP+ + Reduced_thioredoxin  (cytosol)
   Genes: (TRR1 and TRR1) or TRX1 or (TRR1 and TRX2)

6. Cytochrome c oxidase  mitochondrial
   4 Ferrocytochrome_c [mitochondrion] + 6 H [mitochondrion] + O2 [mitochondrion] -> 4 Ferricytochrome_c [mitochondrion] + 2 H2O [mitochondrion] + 6 H [cytosol]
   Genes: ((COX1 and COX2 and COX3 and COX9 and COX4 and COX13 and COX6 and COX12 and COX8 and COX7 and COX5A) and CYC7) or ((COX1 and COX2 and COX3 and COX9 and COX4 and COX13 and COX6 and COX12 and COX8 and COX7 and COX5A) and CYC1) or ((COX1 and COX2 and COX3 and COX9 and COX4 and COX13 and COX6 and COX5B and COX12 and COX8 and COX7) and CYC1) or ((COX1 and COX2 and COX3 and COX9 and COX4 and COX13 and COX6 and COX5B and COX12 and COX8 and COX7) and CYC7)

7. Ubiquinol 6 cytochrome c reductase
   2 Ferricytochrome_c [mitochondrion] + 1.5 H [mitochondrion] + Ubiquinol_6 [mitochondrion] -> 2 Ferrocytochrome_c [mitochondrion] + 1.5 H [cytosol] + Ubiquinone_6 [mitochondrion]
   Genes: ((COB and COR1 and QCR7 and RIP1 and QCR6 and QCR9 and QCR10 and QCR8 and CYT1 and QCR2) and CYC7) or ((COB and COR1 and QCR7 and RIP1 and QCR6 and QCR9 and QCR10 and QCR8 and CYT1 and QCR2) and CYC1)